One subsystem of Phenylobacterium-zucineum (paromita98/RECONSTRUCTION-OF-GENOME-SCALE-METABOLIC-MODEL), a genome-scale metabolic model of Phenylobacterium zucineum: 8 reactions and 13 genes.

- H+ + L-Lysine => CO2 + Cadaverine in the cytosol. L-lysine carboxy-lyase (cadaverine-forming) (EC 4.1.1.18), no gene assigned.
- 2 H+ + NADH + beta-Alanine <=> H2O + NAD + 3-Aminopropanal in the cytosol. 3-aminopropanal:NAD+ oxidoreductase (EC 1.2.1.3, 1.1.1.70), encoded by NC_011144_1_1133377_1131989 or NC_011144_1_1842034_1843413 or NC_011144_1_2233684_2232263 or NC_011144_1_2827533_2826115 or NC_011144_1_3263137_3261725.
- 2-Oxoglutarate + Putrescine => L-Glutamate + 4-Aminobutanal in the cytosol. putrescine:2-oxoglutarate aminotransferase (EC 2.6.1.82), encoded by NC_011144_1_3362541_3361384 or NC_011144_1_3536995_3538185.
- 2-Oxoglutarate + 5-Aminopentanoate <=> L-Glutamate + 5-Oxopentanoate in the cytosol. 5-Aminopentanoate:2-oxoglutarate aminotransferase (EC 2.6.1.48), encoded by NC_011144_1_2235081_2233825.
- H2O + NAD + 5-Oxopentanoate <=> 2 H+ + NADH + Glutarate in the cytosol. glutarate-semialdehyde:NAD+ oxidoreductase (EC 1.2.1.20), encoded by NC_011144_1_1842052_1843425 or NC_011144_1_2233795_2232326 or NC_011144_1_2827533_2826115 or NC_011144_1_3263137_3261725 or NC_011144_1_3468647_3470119.
- H2O + NAD + 4-Aminobutanal => 2 H+ + NADH + GABA in the cytosol. 4-aminobutanal:NAD+ 1-oxidoreductase (EC 1.2.1.3, 1.1.1.70), encoded by NC_011144_1_1133377_1131989 or NC_011144_1_1842043_1843404 or NC_011144_1_2233759_2232326 or NC_011144_1_2827533_2826115 or NC_011144_1_3263137_3261725.
- 4-Aminobutanal <=> H2O + 1-Pyrroline in the cytosol. rxn05118 (EC 2.6.1.82), encoded by NC_011144_1_3362541_3361384 or NC_011144_1_3536995_3538185.
- 2 H2O + NAD + 1-Pyrroline => 2 H+ + NADH + GABA in the cytosol. 1-pyrroline dehydrogenase (EC 1.2.1.19, 1.5.1.35), encoded by NC_011144_1_2233759_2232326.

Subsystem: L-lysine degradation I